4_Group3_ENRICHMENT (AuReMe/MeneVal): luteolin triglucuronide degradation
Organism: an organism or community that the file does not name
3 reactions and 3 genes.
The model file names no subsystems; reactions are grouped by the subsystem or pathway that their identifiers have in BiGG, VMH, KEGG or MetaCyc, so a group may be only a fragment of its pathway.

1. luteolin triglucoronide β-glucuronidase
   H2O + luteolin 7-O-[β-D-glucosyluronate-(1,2)-β-D-glucosiduronate]-4'-O-β-D-glucosiduronate -> β-D-glucuronate + luteolin 7-O-β-D-diglucuronide  (cytosol)
   Genes: c2009

2. luteolin-7-O-diglucuronide peroxidase
   hydrogen peroxide + 2 luteolin 7-O-β-D-diglucuronide -> 2 H2O + 2 a radical of luteolin-7-O-diglucuronide  (cytosol)
   Genes: (c3008) or (c4900)

3. luteolin monoglucuronide β-glucuronidase
   H2O + luteolin 7-O-β-D-glucuronide -> β-D-glucuronate + luteolin + H+  (cytosol)
   Genes: c2009

Genes: c3008, c4900, c2009